modelGb7_bin9 (Angione-Lab/XTREAM-WP2-metabolic-modelling): Glutamate metabolism
Organism: an organism or community that the file does not name
5 reactions and 7 genes.
The model file names no subsystems; reactions are grouped by the subsystem or pathway that their identifiers have in BiGG, VMH, KEGG or MetaCyc, so a group may be only a fragment of its pathway.

- L-Glutamine + H2O -> L-Glutamate + Ammonium in the periplasm. Glutaminase (EC 1.4.1.13, 1.4.7.1, 3.5.1.2, 3.5.1.38, 4.3.3.6, 6.3.4.2, 6.3.5.2, 6.3.5.4, 6.3.5.5), encoded by NODE_13384_length_6163_cov_50_727570. Rhea 15889, 15890; KEGG R00256; MetaNetX MNXR100030.
- ATP + L-Glutamate + Ammonium -> ADP + L-Glutamine + H+ + Phosphate in the cytosol. Glutamine synthetase (EC 6.3.1.2), encoded by NODE_10507_length_7002_cov_66_596373 or NODE_138765_length_1524_cov_103_951668 or NODE_167787_length_1335_cov_44_507812. Rhea 16169, 16170; KEGG R00253; MetaNetX MNXR100024.
- L-Glutamine + H2O -> L-Glutamate + Ammonium in the cytosol. Glutaminase (EC 1.4.1.13, 1.4.7.1, 3.5.1.2, 3.5.1.38, 4.3.3.6, 6.3.4.2, 6.3.5.2, 6.3.5.4, 6.3.5.5), encoded by NODE_143821_length_1487_cov_60_180866 or NODE_288_length_35831_cov_48_299698. Rhea 15889, 15890; KEGG R00256; MetaNetX MNXR100030.
- 2-Oxoglutarate + L-Glutamine + H+ + NADH -> 2 L-Glutamate + NAD+ in the cytosol. Glutamate synthase  NADH2 (EC 1.4.1.14), encoded by NODE_34_length_67351_cov_47_879294. Rhea 13753, 13754; KEGG R00093; MetaNetX MNXR100289.
- 2-Oxoglutarate + L-Glutamine + H+ + NADPH -> 2 L-Glutamate + NADP+ in the cytosol. Glutamate synthase (NADPH) (EC 1.4.1.13), encoded by NODE_34_length_67351_cov_47_879294. Rhea 15501, 15502; KEGG R00114; MetaNetX MNXR100291.

Genes: NODE_10507_length_7002_cov_66_596373, NODE_138765_length_1524_cov_103_951668, NODE_167787_length_1335_cov_44_507812, NODE_143821_length_1487_cov_60_180866, NODE_288_length_35831_cov_48_299698, NODE_13384_length_6163_cov_50_727570, NODE_34_length_67351_cov_47_879294